Biosynthesis of cofactors - Devosia oryziradicis
KEGG pathway doy01240
Organism: Devosia oryziradicis (Prokaryotes > Bacteria > Alphaproteobacteria > Devosia)
Genes are placed on KEGG's reference pathway by orthology. The organism may not use every step.
Class: Pathway map

Cobalamin biosynthesis, aerobic, uroporphyrinogen III => precorrin 2 => cobyrinate a,c-diamide (module M00925, complete in this genome):
1. Uroporphyrinogen III => Precorrin 2. 2 S-Adenosyl-L-methionine + Uroporphyrinogen III <=> 2 S-Adenosyl-L-homocysteine + Precorrin 2 (R03194, EC 2.1.1.107). Catalysed by uroporphyrin-III C-methyltransferase / precorrin-2 dehydrogenase / sirohydrochlorin ferrochelatase: cobA (JI749_09565), cobA (JI749_15330); uroporphyrin-III C-methyltransferase: cobA (JI749_16200).
2. Precorrin 2 => Precorrin 3A. S-Adenosyl-L-methionine + Precorrin 2 <=> S-Adenosyl-L-homocysteine + Precorrin 3A + H+ (R03948, EC 2.1.1.130). Catalysed by precorrin-2/cobalt-factor-2 C20-methyltransferase: JI749_15560.
3. Precorrin 3A => Precorrin 3B. Precorrin 3A + Oxygen + NADH + H+ <=> Precorrin 3B + NAD+ + H2O (R05217, EC 1.14.13.83). Catalysed by precorrin-3B synthase: cobG (JI749_15550).
4. Precorrin 3B => Precorrin 4. S-Adenosyl-L-methionine + Precorrin 3B <=> S-Adenosyl-L-homocysteine + Precorrin 4 (R05180, EC 2.1.1.131). Catalysed by precorrin-3B C17-methyltransferase / cobalt-factor III methyltransferase: JI749_15565.
5. Precorrin 4 => Precorrin 5. S-Adenosyl-L-methionine + Precorrin 4 <=> S-Adenosyl-L-homocysteine + Precorrin 5 (R05181, EC 2.1.1.133). Catalysed by precorrin-4/cobalt-precorrin-4 C11-methyltransferase: cobM (JI749_15575).
6. Precorrin 5 => Precorrin 6X. Precorrin 6X + Acetate + S-Adenosyl-L-homocysteine <=> Precorrin 5 + S-Adenosyl-L-methionine + H2O (R05219, EC 2.1.1.152). Catalysed by precorrin-6A synthase: JI749_15545.
7. Precorrin 6X => Precorrin 6Y. Precorrin 6Y + NADP+ <=> Precorrin 6X + NADPH + H+ (R05150, EC 1.3.1.54). Catalysed by precorrin-6A/cobalt-precorrin-6A reductase: JI749_16205.
8. Precorrin 6Y => Precorrin 8X. 2 S-Adenosyl-L-methionine + Precorrin 6Y <=> 2 S-Adenosyl-L-homocysteine + Precorrin 8X + CO2 (R05149, EC 2.1.1.132). Catalysed by precorrin-6B C5,15-methyltransferase / cobalt-precorrin-6B C5,C15-methyltransferase: cbiE (JI749_15570).
9. Precorrin 8X <=> Hydrogenobyrinate (R05177, EC 5.4.99.61). Catalysed by precorrin-8X/cobalt-precorrin-8 methylmutase: JI749_15555.
10. Hydrogenobyrinate => Hydrogenobyrinate a,c diamide. Hydrogenobyrinate + 2 L-Glutamine + 2 ATP + 2 H2O <=> Hydrogenobyrinate a,c diamide + 2 Orthophosphate + 2 L-Glutamate + 2 ADP (R05224, EC 6.3.5.9). Catalysed by cobyrinic acid a,c-diamide synthase: JI749_16195.
11. Hydrogenobyrinate a,c diamide => Cob(II)yrinate a,c diamide. Hydrogenobyrinate a,c diamide + Cobalt ion + ATP + H2O <=> Cob(II)yrinate a,c diamide + Orthophosphate + ADP + H+ (R05227, EC 6.6.1.2). Catalysed by cobaltochelatase CobN: cobN (JI749_16235); cobaltochelatase CobS: cobS (JI749_04640); cobaltochelatase CobT: cobT (JI749_04645).

Pyrimidine ribonucleotide biosynthesis, UMP => UDP/UTP,CDP/CTP (module M00052, complete in this genome):
1. UMP <=> UDP. ATP + UMP <=> ADP + UDP (R00158, EC 2.7.4.22). Catalysed by uridylate kinase: JI749_11140.
2. UDP <=> UTP. ATP + UDP <=> ADP + UTP (R00156, EC 2.7.4.6). Catalysed by nucleoside-diphosphate kinase: ndk (JI749_14040).
3. UTP => CTP. ATP + UTP + Ammonia <=> ADP + Orthophosphate + CTP (R00571, EC 6.3.4.2). Catalysed by CTP synthase: JI749_11290. Alternatively: ATP + UTP + L-Glutamine + H2O <=> ADP + Orthophosphate + CTP + L-Glutamate (R00573, EC 6.3.4.2). Catalysed by CTP synthase: JI749_11290.
4. CTP <=> CDP. ATP + CDP <=> ADP + CTP (R00570, EC 2.7.4.6). Catalysed by nucleoside-diphosphate kinase: ndk.

NAD biosynthesis, aspartate => quinolinate => NAD (module M00115, complete in this genome):
1. L-Aspartate => Iminoaspartate. L-Aspartate + Oxygen <=> Iminoaspartate + Hydrogen peroxide (R00481, EC 1.4.3.16). Catalysed by L-aspartate oxidase: JI749_05090.
2. Iminoaspartate => Quinolinate. Quinolinate + 2 H2O + Orthophosphate <=> Iminoaspartate + Glycerone phosphate (R04292, EC 2.5.1.72). Catalysed by quinolinate synthase: nadA (JI749_05100).
3. Quinolinate => Nicotinate D-ribonucleotide. Nicotinate D-ribonucleotide + Diphosphate + CO2 <=> Quinolinate + 5-Phospho-alpha-D-ribose 1-diphosphate (R03348, EC 2.4.2.19). Catalysed by nicotinate-nucleotide pyrophosphorylase (carboxylating): nadC (JI749_14480).
4. Nicotinate D-ribonucleotide => Deamino-NAD+. ATP + Nicotinate D-ribonucleotide <=> Diphosphate + Deamino-NAD+ (R03005, EC 2.7.7.18). Catalysed by nicotinate-nucleotide adenylyltransferase: JI749_03580.
5. Deamino-NAD+ => NAD+. ATP + Deamino-NAD+ + Ammonia <=> AMP + Diphosphate + NAD+ (R00189, EC 6.3.1.5). Catalysed by NAD+ synthase: nadE (JI749_00640), JI749_14560.

Molybdenum cofactor biosynthesis, GTP => molybdenum cofactor (module M00880, complete in this genome):
1. GTP => (8S)-3',8-Cyclo-7,8-dihydroguanosine 5'-triphosphate. GTP + S-Adenosyl-L-methionine + Reduced acceptor <=> (8S)-3',8-Cyclo-7,8-dihydroguanosine 5'-triphosphate + 5'-Deoxyadenosine + L-Methionine + Acceptor (R09394, EC 4.1.99.22). Catalysed by GTP 3',8-cyclase: moaA (JI749_14600).
2. (8S)-3',8-Cyclo-7,8-dihydroguanosine 5'-triphosphate => Precursor Z. (8S)-3',8-Cyclo-7,8-dihydroguanosine 5'-triphosphate + H2O <=> Precursor Z + Diphosphate (R11372, EC 4.6.1.17). Catalysed by cyclic pyranopterin monophosphate synthase: moaC (JI749_11250).
3. Precursor Z => Molybdopterin. Precursor Z + 2 Thiocarboxy-[sulfur-carrier protein] <=> Molybdopterin + 2 Sulfur-carrier protein (R09395, EC 2.8.1.12). Catalysed by molybdopterin synthase catalytic subunit: JI749_08375.
4. Molybdopterin => Adenylated molybdopterin. ATP + Molybdopterin <=> Diphosphate + Adenylated molybdopterin (R09726, EC 2.7.7.75). Catalysed by molybdopterin adenylyltransferase: moaB (JI749_15845).
5. Adenylated molybdopterin => Molybdoenzyme molybdenum cofactor. Adenylated molybdopterin + Molybdate <=> Molybdoenzyme molybdenum cofactor + AMP + H2O (R09735, EC 2.10.1.1). Catalysed by molybdopterin molybdotransferase: JI749_11245.

Adenine ribonucleotide biosynthesis, IMP => ADP,ATP (module M00049, complete in this genome):
1. IMP => N6-(1,2-Dicarboxyethyl)-AMP. GTP + IMP + L-Aspartate <=> GDP + Orthophosphate + N6-(1,2-Dicarboxyethyl)-AMP (R01135, EC 6.3.4.4). Catalysed by adenylosuccinate synthase: JI749_06175.
2. N6-(1,2-Dicarboxyethyl)-AMP => AMP. N6-(1,2-Dicarboxyethyl)-AMP <=> Fumarate + AMP (R01083, EC 4.3.2.2). Catalysed by adenylosuccinate lyase: JI749_10105.
3. AMP => ADP. ATP + AMP <=> 2 ADP (R00127, EC 2.7.4.3). Catalysed by adenylate kinase: JI749_10865.
4. ADP => ATP. ATP + NDP <=> ADP + Nucleoside triphosphate (R00331, EC 2.7.4.6). Catalysed by nucleoside-diphosphate kinase: ndk.

Lipoic acid biosynthesis, plants and bacteria, octanoyl-ACP => dihydrolipoyl-E2/H (module M00881, complete in this genome):
1. Octanoyl-[acp] => [Lipoyl-carrier protein E2]-N6-octanoyl-L-lysine. Octanoyl-[acp] + Lipoyl-carrier protein E2 <=> [Lipoyl-carrier protein E2]-N6-octanoyl-L-lysine + Acyl-carrier protein (R12427, EC 2.3.1.181). Catalysed by lipoyl(octanoyl) transferase: lipB (JI749_10985).
2. [Lipoyl-carrier protein E2]-N6-octanoyl-L-lysine => Enzyme N6-(dihydrolipoyl)lysine. [Lipoyl-carrier protein E2]-N6-octanoyl-L-lysine + [Fe-S] cluster scaffold protein carrying a [4Fe-4S]2+ cluster + 2 S-Adenosyl-L-methionine + 2 Reduced [2Fe-2S] ferredoxin + 8 H+ <=> Enzyme N6-(dihydrolipoyl)lysine + [Fe-S] cluster scaffold protein + 2 Hydrogen sulfide + 4 Fe2+ + 2 L-Methionine + 2 5'-Deoxyadenosine + 2 Oxidized [2Fe-2S] ferredoxin (R12423, EC 2.8.1.8). Catalysed by lipoyl synthase: lipA (JI749_11525).
3. From the substrate of step 1: Octanoyl-[acp] => [Glycine cleavage system H]-N6-octanoyl-L-lysine. Octanoyl-[acp] + Glycine cleavage system H <=> [Glycine cleavage system H]-N6-octanoyl-L-lysine + Acyl-carrier protein (R12428, EC 2.3.1.181). Catalysed by lipoyl(octanoyl) transferase: lipB.
4. [Glycine cleavage system H]-N6-octanoyl-L-lysine => Dihydrolipoylprotein. [Glycine cleavage system H]-N6-octanoyl-L-lysine + [Fe-S] cluster scaffold protein carrying a [4Fe-4S]2+ cluster + 2 S-Adenosyl-L-methionine + 2 Reduced [2Fe-2S] ferredoxin + 8 H+ <=> Dihydrolipoylprotein + [Fe-S] cluster scaffold protein + 2 Hydrogen sulfide + 4 Fe2+ + 2 L-Methionine + 2 5'-Deoxyadenosine + 2 Oxidized [2Fe-2S] ferredoxin (R12424, EC 2.8.1.8). Catalysed by lipoyl synthase: lipA.

Glutathione biosynthesis, glutamate => glutathione (module M00118, complete in this genome):
1. L-Glutamate => gamma-L-Glutamyl-L-cysteine. ATP + L-Glutamate + L-Cysteine <=> ADP + Orthophosphate + gamma-L-Glutamyl-L-cysteine (R00894, EC 6.3.2.2). Catalysed by glutamate---cysteine ligase: JI749_16130.
2. gamma-L-Glutamyl-L-cysteine => Glutathione. ATP + gamma-L-Glutamyl-L-cysteine + Glycine <=> ADP + Orthophosphate + Glutathione (R00497, EC 6.3.2.3). Catalysed by glutathione synthase: gshB (JI749_02615).

Cobalamin biosynthesis, anaerobic, uroporphyrinogen III => sirohydrochlorin => cobyrinate a,c-diamide (module M00924, partly present):
1. Uroporphyrinogen III => Precorrin 2. Reaction R03194 (cobA), as in step 1 of module M00925.
2. Precorrin 2 => Sirohydrochlorin. Precorrin 2 + NAD+ <=> Sirohydrochlorin + NADH + H+ (R03947, EC 1.3.1.76). Catalysed by uroporphyrin-III C-methyltransferase / precorrin-2 dehydrogenase / sirohydrochlorin ferrochelatase: cobA.
3. Sirohydrochlorin => Cobalt-sirohydrochlorin. Reaction R05807. No gene is listed for this step.
4. Cobalt-sirohydrochlorin => Cobalt-factor III. Cobalt-sirohydrochlorin + S-Adenosyl-L-methionine <=> Cobalt-factor III + S-Adenosyl-L-homocysteine (R05808, EC 2.1.1.151). Catalysed by precorrin-2/cobalt-factor-2 C20-methyltransferase: JI749_15560.
5. Cobalt-factor III => Cobalt-precorrin 4. S-Adenosyl-L-methionine + Cobalt-factor III + Reduced acceptor <=> S-Adenosyl-L-homocysteine + Cobalt-precorrin 4 + Acceptor (R11580, EC 2.1.1.272). Catalysed by precorrin-3B C17-methyltransferase / cobalt-factor III methyltransferase: JI749_15565.
6. Cobalt-precorrin 4 => Cobalt-precorrin 5A. Cobalt-precorrin 4 + S-Adenosyl-L-methionine <=> Cobalt-precorrin 5A + S-Adenosyl-L-homocysteine (R05810, EC 2.1.1.271). Catalysed by precorrin-4/cobalt-precorrin-4 C11-methyltransferase: cobM.
7. Cobalt-precorrin 5A => Cobalt-precorrin 5B. Reaction R07772. No gene is listed for this step.
8. Cobalt-precorrin 5B => Cobalt-precorrin 6. Reaction R07773. No gene is listed for this step.
9. Cobalt-precorrin 6 => Cobalt-dihydro-precorrin 6. Cobalt-precorrin 6 + NADH + H+ <=> Cobalt-dihydro-precorrin 6 + NAD+ (R05812, EC 1.3.1.106). Catalysed by precorrin-6A/cobalt-precorrin-6A reductase: JI749_16205.
10. Cobalt-dihydro-precorrin 6 => Cobalt-precorrin 7. Cobalt-dihydro-precorrin 6 + S-Adenosyl-L-methionine <=> Cobalt-precorrin 7 + S-Adenosyl-L-homocysteine + CO2 (R07774, EC 2.1.1.196). Catalysed by precorrin-6B C5,15-methyltransferase / cobalt-precorrin-6B C5,C15-methyltransferase: cbiE.
11. Cobalt-precorrin 7 => Cobalt-precorrin 8. Cobalt-precorrin 7 + S-Adenosyl-L-methionine <=> Cobalt-precorrin 8 + S-Adenosyl-L-homocysteine (R07775, EC 2.1.1.289). Catalysed by precorrin-6B C5,15-methyltransferase / cobalt-precorrin-6B C5,C15-methyltransferase: cbiE.
12. Cobalt-precorrin 8 <=> Cobyrinate (R05814, EC 5.4.99.60). Catalysed by precorrin-8X/cobalt-precorrin-8 methylmutase: JI749_15555.
13. Cobyrinate => Cob(II)yrinate a,c diamide. Cobyrinate + 2 L-Glutamine + 2 ATP + 2 H2O <=> Cob(II)yrinate a,c diamide + 2 L-Glutamate + 2 ADP + 2 Orthophosphate (R05815, EC 6.3.5.11). Catalysed by cobyrinic acid a,c-diamide synthase: JI749_16195.

Heme biosynthesis, plants and bacteria, glutamate => heme (module M00121, partly present):
1. L-Glutamate => L-Glutamyl-tRNA(Glu). tRNA(Glu) + L-Glutamate + ATP <=> L-Glutamyl-tRNA(Glu) + Diphosphate + AMP (R05578, EC 6.1.1.17). Catalysed by glutamyl-tRNA synthetase: JI749_11195, JI749_14555.
2. L-Glutamyl-tRNA(Glu) => (S)-4-Amino-5-oxopentanoate. Reaction R04109. No gene is listed for this step.
3. (S)-4-Amino-5-oxopentanoate => 5-Aminolevulinate. Reaction R02272. No gene is listed for this step.
4. 5-Aminolevulinate => Porphobilinogen. 2 5-Aminolevulinate <=> Porphobilinogen + 2 H2O (R00036, EC 4.2.1.24). Catalysed by porphobilinogen synthase: hemB (JI749_13600).
5. Porphobilinogen => Hydroxymethylbilane. 4 Porphobilinogen + H2O <=> Hydroxymethylbilane + 4 Ammonia (R00084, EC 2.5.1.61). Catalysed by hydroxymethylbilane synthase: hemC (JI749_03250).
6. Hydroxymethylbilane => Uroporphyrinogen III. Hydroxymethylbilane <=> Uroporphyrinogen III + H2O (R03165, EC 4.2.1.75). Catalysed by uroporphyrinogen-III synthase: JI749_03245.
7. Uroporphyrinogen III => Coproporphyrinogen III. Uroporphyrinogen III <=> Coproporphyrinogen III + 4 CO2 (R03197, EC 4.1.1.37). Catalysed by uroporphyrinogen decarboxylase: JI749_02880.
8. Coproporphyrinogen III => Protoporphyrinogen IX. Coproporphyrinogen III + Oxygen <=> Protoporphyrinogen IX + 2 CO2 + 2 H2O (R03220, EC 1.3.3.3). Catalysed by coproporphyrinogen III oxidase: hemF (JI749_07525). Alternatively: Coproporphyrinogen III + 2 S-Adenosyl-L-methionine <=> Protoporphyrinogen IX + 2 CO2 + 2 L-Methionine + 2 5'-Deoxyadenosine (R06895, EC 1.3.98.3). Catalysed by oxygen-independent coproporphyrinogen III oxidase: hemN (JI749_00680).
9. Protoporphyrinogen IX => Protoporphyrin. Protoporphyrinogen IX + 3 Acceptor <=> Protoporphyrin + 3 Reduced acceptor (R12605, EC 1.3.99.-). Catalysed by protoporphyrinogen IX oxidase: hemJ (JI749_02885).
10. Protoporphyrin => Heme. Protoporphyrin + Fe2+ <=> Heme + 2 H+ (R00310, EC 4.98.1.1). Catalysed by protoporphyrin/coproporphyrin ferrochelatase: JI749_08435.

Cobalamin biosynthesis, cobyrinate a,c-diamide => cobalamin (module M00122, partly present):
1. Cob(II)yrinate a,c diamide => Adenosyl cobyrinate a,c diamide. 2 ATP + 2 Cob(II)yrinate a,c diamide + [Reduced NADPH---hemoprotein reductase] <=> 2 Triphosphate + 2 Adenosyl cobyrinate a,c diamide + [Oxidized NADPH---hemoprotein reductase] (R12184, EC 2.5.1.17). Catalysed by cob(I)alamin adenosyltransferase: JI749_04455; cob(I)alamin adenosyltransferase: cobO (JI749_16225).
2. Adenosyl cobyrinate a,c diamide => Adenosyl cobyrinate hexaamide. Adenosyl cobyrinate a,c diamide + 4 L-Glutamine + 4 ATP + 4 H2O <=> Adenosyl cobyrinate hexaamide + 4 L-Glutamate + 4 Orthophosphate + 4 ADP (R05225, EC 6.3.5.10). Catalysed by adenosylcobyric acid synthase: JI749_16190.
3. Adenosyl cobyrinate hexaamide => Adenosyl cobinamide. ATP + Adenosyl cobyrinate hexaamide + (R)-1-Aminopropan-2-ol <=> ADP + Orthophosphate + Adenosyl cobinamide (R07302, EC 6.3.1.10). Catalysed by adenosylcobinamide-phosphate synthase: cobD (JI749_16185).
4. Adenosyl cobinamide => Adenosyl cobinamide phosphate. Adenosyl cobinamide + ATP <=> Adenosyl cobinamide phosphate + ADP (R05221, EC 2.7.1.156). Catalysed by adenosylcobinamide kinase / adenosylcobinamide-phosphate guanylyltransferase: cobU (JI749_16180). Alternatively: Adenosyl cobinamide + GTP <=> Adenosyl cobinamide phosphate + GDP (R06558, EC 2.7.1.156). Catalysed by adenosylcobinamide kinase / adenosylcobinamide-phosphate guanylyltransferase: cobU.
* Alternative to steps 3-4: Adenosyl cobyrinate hexaamide => Adenosyl cobinamide phosphate. Adenosyl cobyrinate hexaamide + D-1-Aminopropan-2-ol O-phosphate + ATP <=> Adenosyl cobinamide phosphate + ADP + Orthophosphate (R06529, EC 6.3.1.10). Catalysed by adenosylcobinamide-phosphate synthase: cobD.
5. Adenosyl cobinamide phosphate => Adenosine-GDP-cobinamide. Adenosyl cobinamide phosphate + GTP <=> Adenosine-GDP-cobinamide + Diphosphate (R05222, EC 2.7.7.62). Catalysed by adenosylcobinamide kinase / adenosylcobinamide-phosphate guanylyltransferase: cobU.
6. New starting compound: Dimethylbenzimidazole => N1-(5-Phospho-alpha-D-ribosyl)-5,6-dimethylbenzimidazole. Nicotinate D-ribonucleotide + Dimethylbenzimidazole <=> Nicotinate + N1-(5-Phospho-alpha-D-ribosyl)-5,6-dimethylbenzimidazole + H+ (R04148, EC 2.4.2.21). Catalysed by nicotinate-nucleotide--dimethylbenzimidazole phosphoribosyltransferase: cobT (JI749_14645).
7. N1-(5-Phospho-alpha-D-ribosyl)-5,6-dimethylbenzimidazole => alpha-Ribazole. Reaction R04594. No gene is listed for this step.
8. Adenosine-GDP-cobinamide + alpha-Ribazole => Cobamide coenzyme. Cobamide coenzyme + GMP <=> Adenosine-GDP-cobinamide + alpha-Ribazole (R05223, EC 2.7.8.26). Catalysed by adenosylcobinamide-GDP ribazoletransferase: JI749_14650.

De novo pyrimidine biosynthesis, glutamine (+ PRPP) => UMP (module M00051, partly present):
1. L-Glutamine => Carbamoyl phosphate. 2 ATP + L-Glutamine + HCO3- + H2O <=> 2 ADP + Orthophosphate + L-Glutamate + Carbamoyl phosphate (R00575, EC 6.3.5.5). Catalysed by carbamoyl-phosphate synthase large subunit: carB (JI749_07755); carbamoyl-phosphate synthase small subunit: carA (JI749_07895).
2. Carbamoyl phosphate => N-Carbamoyl-L-aspartate. Carbamoyl phosphate + L-Aspartate <=> Orthophosphate + N-Carbamoyl-L-aspartate (R01397, EC 2.1.3.2). Catalysed by aspartate carbamoyltransferase catalytic subunit: JI749_11745.
3. N-Carbamoyl-L-aspartate => (S)-Dihydroorotate. (S)-Dihydroorotate + H2O <=> N-Carbamoyl-L-aspartate (R01993, EC 3.5.2.3). Catalysed by dihydroorotase: pyrC (JI749_11750), JI749_15725.
4. (S)-Dihydroorotate => Orotate. (S)-Dihydroorotate + Quinone <=> Orotate + Hydroquinone (R01868, EC 1.3.5.2). Catalysed by dihydroorotate dehydrogenase: JI749_16910.
5. Orotate + 5-Phospho-alpha-D-ribose 1-diphosphate => Orotidine 5'-phosphate. Orotidine 5'-phosphate + Diphosphate <=> Orotate + 5-Phospho-alpha-D-ribose 1-diphosphate (R01870, EC 2.4.2.10). Catalysed by orotate phosphoribosyltransferase: JI749_13665.
6. Orotidine 5'-phosphate => UMP. Orotidine 5'-phosphate <=> UMP + CO2 (R00965, EC 4.1.1.23). Catalysed by orotidine-5'-phosphate decarboxylase: pyrF (JI749_02715), pyrF (JI749_11080).

Pimeloyl-ACP biosynthesis, BioC-BioH pathway, malonyl-ACP => pimeloyl-ACP (module M00572, partly present):
1. Malonyl-[acyl-carrier protein] => Malonyl-[acp] methyl ester. Reaction R09543. No gene is listed for this step.
2. Malonyl-[acp] methyl ester => 3-Ketoglutaryl-[acp] methyl ester. Malonyl-[acp] methyl ester + Malonyl-[acyl-carrier protein] <=> 3-Ketoglutaryl-[acp] methyl ester + CO2 + Acyl-carrier protein (R10115, EC 2.3.1.179, 2.3.1.41). Catalysed by 3-oxoacyl-[acyl-carrier-protein] synthase I: fabB (JI749_02065); 3-oxoacyl-[acyl-carrier-protein] synthase II: fabF (JI749_09925), fabF (JI749_14135).
3. 3-Ketoglutaryl-[acp] methyl ester => 3-Hydroxyglutaryl-[acp] methyl ester. 3-Ketoglutaryl-[acp] methyl ester + NADPH + H+ <=> 3-Hydroxyglutaryl-[acp] methyl ester + NADP+ (R10116, EC 1.1.1.100). Catalysed by 3-oxoacyl-[acyl-carrier protein] reductase: JI749_03730, fabG (JI749_14145), JI749_15585.
4. 3-Hydroxyglutaryl-[acp] methyl ester => Enoylglutaryl-[acp] methyl ester. 3-Hydroxyglutaryl-[acp] methyl ester <=> Enoylglutaryl-[acp] methyl ester + H2O (R10117, EC 4.2.1.59). Catalysed by 3-hydroxyacyl-[acyl-carrier-protein] dehydratase: fabZ (JI749_11175).
5. Enoylglutaryl-[acp] methyl ester => Glutaryl-[acp] methyl ester. Reaction R10118. No gene is listed for this step.
6. Glutaryl-[acp] methyl ester => 3-Ketopimeloyl-[acp] methyl ester. Glutaryl-[acp] methyl ester + Malonyl-[acyl-carrier protein] <=> 3-Ketopimeloyl-[acp] methyl ester + CO2 + Acyl-carrier protein (R10119, EC 2.3.1.179, 2.3.1.41). Catalysed by 3-oxoacyl-[acyl-carrier-protein] synthase I: fabB; 3-oxoacyl-[acyl-carrier-protein] synthase II: fabF.
7. 3-Ketopimeloyl-[acp] methyl ester => 3-Hydroxypimeloyl-[acp] methyl ester. 3-Ketopimeloyl-[acp] methyl ester + NADPH + H+ <=> 3-Hydroxypimeloyl-[acp] methyl ester + NADP+ (R10120, EC 1.1.1.100). Catalysed by 3-oxoacyl-[acyl-carrier protein] reductase: JI749_03730, fabG, JI749_15585.
8. 3-Hydroxypimeloyl-[acp] methyl ester => Enoylpimeloyl-[acp] methyl ester. 3-Hydroxypimeloyl-[acp] methyl ester <=> Enoylpimeloyl-[acp] methyl ester + H2O (R10121, EC 4.2.1.59). Catalysed by 3-hydroxyacyl-[acyl-carrier-protein] dehydratase: fabZ.
9. Enoylpimeloyl-[acp] methyl ester => Pimeloyl-[acyl-carrier protein] methyl ester. Reaction R10122. No gene is listed for this step.
10. Pimeloyl-[acyl-carrier protein] methyl ester => Pimeloyl-[acyl-carrier protein]. Reaction R09725. No gene is listed for this step.

Ubiquinone biosynthesis, prokaryotes, chorismate (+ polyprenyl-PP) => ubiquinol (module M00117, partly present):
1. Chorismate <=> 4-Hydroxybenzoate. Reaction R01302. No gene is listed for this step.
2. 4-Hydroxybenzoate + all-trans-Polyprenyl diphosphate => 4-Hydroxy-3-polyprenylbenzoate. all-trans-Polyprenyl diphosphate + 4-Hydroxybenzoate <=> 4-Hydroxy-3-polyprenylbenzoate + Diphosphate (R05000, EC 2.5.1.39). Catalysed by 4-hydroxybenzoate polyprenyltransferase: JI749_16120.
3. 4-Hydroxy-3-polyprenylbenzoate => 2-Polyprenylphenol. Reaction R04985. No gene is listed for this step.
4. 2-Polyprenylphenol => 2-Polyprenyl-6-hydroxyphenol. Reaction R08768. No gene is listed for this step.
5. 2-Polyprenyl-6-hydroxyphenol => 2-Polyprenyl-6-methoxyphenol. 2-Polyprenyl-6-hydroxyphenol + S-Adenosyl-L-methionine <=> 2-Polyprenyl-6-methoxyphenol + S-Adenosyl-L-homocysteine (R08769, EC 2.1.1.222). Catalysed by 2-polyprenyl-6-hydroxyphenyl methylase / 3-demethylubiquinone-9 3-methyltransferase: ubiG (JI749_04775).
6. 2-Polyprenyl-6-methoxyphenol => 2-Methoxy-6-all-trans-polyprenyl-1,4-benzoquinol. 2-Polyprenyl-6-methoxyphenol + Oxygen <=> 2-Methoxy-6-all-trans-polyprenyl-1,4-benzoquinol + H2O (R12658, EC 1.14.13.-). Catalysed by 2-octaprenyl-6-methoxyphenol hydroxylase: JI749_02210, JI749_12555.
7. 2-Methoxy-6-all-trans-polyprenyl-1,4-benzoquinol => 5-Methoxy-2-methyl-3-(all-trans-polyprenyl)benzene-1,4-diol. S-Adenosyl-L-methionine + 2-Methoxy-6-all-trans-polyprenyl-1,4-benzoquinol <=> S-Adenosyl-L-homocysteine + 5-Methoxy-2-methyl-3-(all-trans-polyprenyl)benzene-1,4-diol (R09737, EC 2.1.1.201). Catalysed by demethylmenaquinone methyltransferase / 2-methoxy-6-polyprenyl-1,4-benzoquinol methylase: ubiE (JI749_02040).
8. 5-Methoxy-2-methyl-3-(all-trans-polyprenyl)benzene-1,4-diol => 3-Demethylubiquinol. Reaction R12067. No gene is listed for this step.
9. 3-Demethylubiquinol => Ubiquinol. S-Adenosyl-L-methionine + 3-Demethylubiquinol <=> S-Adenosyl-L-homocysteine + Ubiquinol (R12657, EC 2.1.1.64). Catalysed by 2-polyprenyl-6-hydroxyphenyl methylase / 3-demethylubiquinone-9 3-methyltransferase: ubiG.

Pyridoxal phosphate biosynthesis, erythrose-4P => pyridoxal-P (module M00124, partly present):
1. D-Erythrose 4-phosphate <=> 4-Phospho-D-erythronate. Reaction R01825. No gene is listed for this step.
2. 4-Phospho-D-erythronate <=> 2-Oxo-3-hydroxy-4-phosphobutanoate. Reaction R04210. No gene is listed for this step.
3. 2-Oxo-3-hydroxy-4-phosphobutanoate <=> O-Phospho-4-hydroxy-L-threonine. O-Phospho-4-hydroxy-L-threonine + 2-Oxoglutarate <=> 2-Oxo-3-hydroxy-4-phosphobutanoate + L-Glutamate (R05085, EC 2.6.1.52). Catalysed by phosphoserine aminotransferase: JI749_06155.
4. O-Phospho-4-hydroxy-L-threonine => 2-Amino-3-oxo-4-phosphonooxybutyrate. O-Phospho-4-hydroxy-L-threonine + NAD+ <=> 2-Amino-3-oxo-4-phosphonooxybutyrate + NADH + H+ (R05681, EC 1.1.1.262). Catalysed by 4-hydroxythreonine-4-phosphate dehydrogenase: pdxA (JI749_14105).
5. 2-Amino-3-oxo-4-phosphonooxybutyrate => 3-Amino-2-oxopropyl phosphate. 2-Amino-3-oxo-4-phosphonooxybutyrate <=> 3-Amino-2-oxopropyl phosphate + CO2 (R07406, EC 1.1.1.262). Catalysed by 4-hydroxythreonine-4-phosphate dehydrogenase: pdxA.
6. 3-Amino-2-oxopropyl phosphate => Pyridoxine phosphate. 3-Amino-2-oxopropyl phosphate + 1-Deoxy-D-xylulose 5-phosphate <=> Pyridoxine phosphate + Orthophosphate + 2 H2O (R05838, EC 2.6.99.2). Catalysed by pyridoxine 5-phosphate synthase: JI749_09165.
7. Pyridoxine phosphate => Pyridoxal phosphate. Pyridoxine phosphate + Oxygen <=> Hydrogen peroxide + Pyridoxal phosphate (R00278, EC 1.4.3.5). Catalysed by pyridoxamine 5'-phosphate oxidase: pdxH (JI749_15635).

C1-unit interconversion, prokaryotes (module M00140, partly present):
1. Tetrahydrofolate => 5,10-Methylenetetrahydrofolate. 5,10-Methylenetetrahydrofolate + Glycine + H2O <=> Tetrahydrofolate + L-Serine (R00945, EC 2.1.2.1). Catalysed by glycine hydroxymethyltransferase: JI749_09265, JI749_13565.
2. 5,10-Methylenetetrahydrofolate <=> 5,10-Methenyltetrahydrofolate. 5,10-Methylenetetrahydrofolate + NADP+ <=> 5,10-Methenyltetrahydrofolate + NADPH (R01220, EC 1.5.1.5). Catalysed by methylenetetrahydrofolate dehydrogenase (NADP+) / methenyltetrahydrofolate cyclohydrolase: JI749_11340.
3. 5,10-Methenyltetrahydrofolate <=> 10-Formyltetrahydrofolate. 5,10-Methenyltetrahydrofolate + H2O <=> 10-Formyltetrahydrofolate + H+ (R01655, EC 3.5.4.9). Catalysed by methylenetetrahydrofolate dehydrogenase (NADP+) / methenyltetrahydrofolate cyclohydrolase: JI749_11340.
4. 10-Formyltetrahydrofolate => Tetrahydrofolate. Reaction R00943. No gene is listed for this step.

Coenzyme A biosynthesis, pantothenate => CoA (module M00120, partly present):
1. Pantothenate => D-4'-Phosphopantothenate. ATP + Pantothenate <=> ADP + D-4'-Phosphopantothenate (R03018, EC 2.7.1.33). Catalysed by type I pantothenate kinase: JI749_02780.
2. D-4'-Phosphopantothenate => (R)-4'-Phosphopantothenoyl-L-cysteine. Reaction R04230 or R04231. No gene is listed for this step.
3. (R)-4'-Phosphopantothenoyl-L-cysteine => Pantetheine 4'-phosphate. Reaction R03269. No gene is listed for this step.
4. Pantetheine 4'-phosphate => Dephospho-CoA. ATP + Pantetheine 4'-phosphate <=> Diphosphate + Dephospho-CoA (R03035, EC 2.7.7.3). Catalysed by pantetheine-phosphate adenylyltransferase: coaD (JI749_12660).
5. Dephospho-CoA => CoA. ATP + Dephospho-CoA <=> ADP + CoA (R00130, EC 2.7.1.24). Catalysed by dephospho-CoA kinase: coaE (JI749_02865).

Further reactions:
* Riboflavin => FMN. ATP + Riboflavin <=> ADP + FMN (R00549, EC 2.7.1.26). Catalysed by riboflavin kinase / FMN adenylyltransferase: JI749_16330.
* FMN => FAD. ATP + FMN <=> Diphosphate + FAD (R00161, EC 2.7.7.2). Catalysed by riboflavin kinase / FMN adenylyltransferase: JI749_16330.
* 4-Amino-5-hydroxymethyl-2-methylpyrimidine diphosphate + 2-(2-Carboxy-4-methylthiazol-5-yl)ethyl phosphate => Thiamin monophosphate. 4-Amino-5-hydroxymethyl-2-methylpyrimidine diphosphate + 2-(2-Carboxy-4-methylthiazol-5-yl)ethyl phosphate <=> Thiamin monophosphate + Diphosphate + CO2 (R10712, EC 2.5.1.3). Catalysed by thiamine-phosphate pyrophosphorylase: JI749_05980.
* Demethylmenaquinol => Menaquinol. Demethylmenaquinol + S-Adenosyl-L-methionine <=> Menaquinol + S-Adenosyl-L-homocysteine (R09736, EC 2.1.1.163). Catalysed by demethylmenaquinone methyltransferase / 2-methoxy-6-polyprenyl-1,4-benzoquinol methylase: ubiE.
* Coproporphyrin III => Fe-coproporphyrin III. Fe-coproporphyrin III + 2 H+ <=> Coproporphyrin III + Fe2+ (R11329, EC 4.99.1.9). Catalysed by protoporphyrin/coproporphyrin ferrochelatase: JI749_08435.
* Glycine => 5-Aminolevulinate. Succinyl-CoA + Glycine <=> 5-Aminolevulinate + CoA + CO2 (R00830, EC 2.3.1.37). Catalysed by 5-aminolevulinate synthase: hemA (JI749_16820).
* Sirohydrochlorin => Siroheme. Siroheme + 2 H+ <=> Fe2+ + Sirohydrochlorin (R02864, EC 4.99.1.4). Catalysed by uroporphyrin-III C-methyltransferase / precorrin-2 dehydrogenase / sirohydrochlorin ferrochelatase: cobA.
* 7,8-Dihydroneopterin => 6-(Hydroxymethyl)-7,8-dihydropterin. 7,8-Dihydroneopterin <=> Glycolaldehyde + 6-(Hydroxymethyl)-7,8-dihydropterin (R03504, EC 4.1.2.25). Catalysed by 7,8-dihydroneopterin aldolase/epimerase/oxygenase: folB (JI749_10945).
* 6-(Hydroxymethyl)-7,8-dihydropterin => Dihydropteroate. 6-(Hydroxymethyl)-7,8-dihydropterin + 4-Aminobenzoate <=> Dihydropteroate + H2O (R03066, EC 2.5.1.15). Catalysed by dihydropteroate synthase: folP (JI749_10950).
* 6-Hydroxymethyl-7,8-dihydropterin diphosphate => Dihydropteroate. 6-Hydroxymethyl-7,8-dihydropterin diphosphate + 4-Aminobenzoate <=> Diphosphate + Dihydropteroate (R03067, EC 2.5.1.15). Catalysed by dihydropteroate synthase: folP.
* Dihydropteroate => Dihydrofolate. ATP + Dihydropteroate + L-Glutamate <=> ADP + Orthophosphate + Dihydrofolate (R02237, EC 6.3.2.12, 6.3.2.17). Catalysed by dihydrofolate synthase / folylpolyglutamate synthase: JI749_01725.
* Dihydrofolate <=> Tetrahydrofolate. Tetrahydrofolate + NAD+ <=> Dihydrofolate + NADH + H+ (R00936, EC 1.5.1.3). Catalysed by dihydrofolate reductase: JI749_09085.
* Dihydrofolate <=> Tetrahydrofolate. Tetrahydrofolate + NADP+ <=> Dihydrofolate + NADPH + H+ (R00939, EC 1.5.1.3). Catalysed by dihydrofolate reductase: JI749_09085.
* D-Glucose 1-phosphate => UDP-glucose. UTP + D-Glucose 1-phosphate <=> Diphosphate + UDP-glucose (R00289, EC 2.7.7.9). Catalysed by UTP--glucose-1-phosphate uridylyltransferase: galU (JI749_05150).
* UDP-glucose => UDP-glucuronate. UDP-glucose + H2O + 2 NAD+ <=> UDP-glucuronate + 2 NADH + 2 H+ (R00286, EC 1.1.1.22). Catalysed by UDPglucose 6-dehydrogenase: JI749_13445.
* L-Gulonate => L-Gulono-1,4-lactone. L-Gulono-1,4-lactone + H2O <=> L-Gulonate (R02933, EC 3.1.1.17). Catalysed by gluconolactonase: JI749_05025.
* 2-Dehydropantoate => (R)-Pantoate. (R)-Pantoate + NADP+ <=> 2-Dehydropantoate + NADPH + H+ (R02472, EC 1.1.1.169). Catalysed by 2-dehydropantoate 2-reductase: JI749_07280.
* Thiamine => Thiamin diphosphate. ATP + Thiamine <=> AMP + Thiamin diphosphate (R00619, EC 2.7.6.2). Catalysed by thiamine pyrophosphokinase: JI749_06200.
* Coenzyme F420-0 => Coenzyme F420-1. Coenzyme F420-0 + GTP + L-Glutamate <=> Coenzyme F420-1 + GDP + Orthophosphate (R09399, EC 6.3.2.31). Catalysed by coenzyme F420-0:L-glutamate ligase / coenzyme F420-1:gamma-L-glutamate ligase: cofE (JI749_11415).
* Coenzyme F420-1 => Coenzyme F420. Coenzyme F420-1 + GTP + L-Glutamate <=> Coenzyme F420 + GDP + Orthophosphate (R09400, EC 6.3.2.34). Catalysed by coenzyme F420-0:L-glutamate ligase / coenzyme F420-1:gamma-L-glutamate ligase: cofE.
* L-Valine <=> 3-Methyl-2-oxobutanoic acid. L-Valine + 2-Oxoglutarate <=> 3-Methyl-2-oxobutanoic acid + L-Glutamate (R01214, EC 2.6.1.42). Catalysed by branched-chain amino acid aminotransferase: JI749_07815, JI749_08370.
* 3-Aminopropanal => beta-Alanine. 3-Aminopropanal + NAD+ + H2O <=> beta-Alanine + NADH + H+ (R00904, EC 1.2.1.3). Catalysed by aldehyde dehydrogenase (NAD+): JI749_00110.
* Chorismate => 4-Amino-4-deoxychorismate. Chorismate + L-Glutamine <=> 4-Amino-4-deoxychorismate + L-Glutamate (R01716, EC 2.6.1.85). Catalysed by para-aminobenzoate synthetase / 4-amino-4-deoxychorismate lyase: pabB (JI749_02670).
* 4-Amino-4-deoxychorismate => 4-Aminobenzoate. 4-Amino-4-deoxychorismate <=> 4-Aminobenzoate + Pyruvate (R05553, EC 4.1.3.38). Catalysed by para-aminobenzoate synthetase / 4-amino-4-deoxychorismate lyase: pabB.
* Phylloquinone => Phylloquinol. Phylloquinone + NADH + H+ <=> Phylloquinol + NAD+ (R03816, EC 1.6.5.2). Catalysed by NAD(P)H dehydrogenase (quinone): JI749_12700.
* Heme => Heme O. Heme + H2O + trans,trans-Farnesyl diphosphate <=> Heme O + Diphosphate (R07411, EC 2.5.1.141). Catalysed by heme o synthase: JI749_16055.
* Heme O => Heme A. Heme O + H2O + 2 Acceptor <=> Heme A + 2 Reduced acceptor (R07412, EC 1.17.99.9). Catalysed by heme a synthase: JI749_13240.
* GTP => 7,8-Dihydroneopterin 3'-triphosphate. GTP + H2O <=> 7,8-Dihydroneopterin 3'-triphosphate + Formate (R00424, EC 3.5.4.16). Catalysed by GTP cyclohydrolase IA: folE (JI749_10415).
* 4-Methyl-5-(2-phosphooxyethyl)thiazole + 4-Amino-5-hydroxymethyl-2-methylpyrimidine diphosphate => Thiamin monophosphate. 4-Amino-5-hydroxymethyl-2-methylpyrimidine diphosphate + 4-Methyl-5-(2-phosphooxyethyl)thiazole <=> Diphosphate + Thiamin monophosphate (R03223, EC 2.5.1.3). Catalysed by thiamine-phosphate pyrophosphorylase: JI749_05980.
* Menaquinone => Menaquinol. Menaquinone + H+ + NADH <=> Menaquinol + NAD+ (R02964, EC 1.6.5.2). Catalysed by NAD(P)H dehydrogenase (quinone): JI749_12700.
* NAD+ => NADP+. ATP + NAD+ <=> ADP + NADP+ (R00104, EC 2.7.1.23). Catalysed by NAD+ kinase: JI749_13950.
* Dihydrofolate <=> Folate. Dihydrofolate + NAD+ <=> Folate + NADH + H+ (R02235, EC 1.5.1.3). Catalysed by dihydrofolate reductase: JI749_09085.
* Folate => Tetrahydrofolate. Tetrahydrofolate + 2 NAD+ <=> Folate + 2 NADH + 2 H+ (R00937, EC 1.5.1.3). Catalysed by dihydrofolate reductase: JI749_09085.
* Tetrahydrofolate <=> THF-L-glutamate. ATP + Tetrahydrofolate + L-Glutamate <=> ADP + Orthophosphate + THF-L-glutamate (R00942, EC 6.3.2.17). Catalysed by dihydrofolate synthase / folylpolyglutamate synthase: JI749_01725.
* Folate => Tetrahydrofolate. Tetrahydrofolate + 2 NADP+ <=> Folate + 2 NADPH + 2 H+ (R00940, EC 1.5.1.3). Catalysed by dihydrofolate reductase: JI749_09085.
* Dihydrofolate <=> Folate. Dihydrofolate + NADP+ <=> Folate + NADPH + H+ (R02236, EC 1.5.1.3). Catalysed by dihydrofolate reductase: JI749_09085.
* UDP-glucuronate <=> UDP-D-galacturonate (R01385, EC 5.1.3.6). Catalysed by UDP-glucuronate 4-epimerase: JI749_10445.
* Enzyme N6-(dihydrolipoyl)lysine <=> Enzyme N6-(lipoyl)lysine. Enzyme N6-(dihydrolipoyl)lysine + NAD+ <=> Enzyme N6-(lipoyl)lysine + NADH + H+ (R07618, EC 1.8.1.4). Catalysed by dihydrolipoyl dehydrogenase: JI749_06880, lpdA (JI749_11540).
* L-Methionine => S-Adenosyl-L-methionine. Orthophosphate + Diphosphate + S-Adenosyl-L-methionine <=> ATP + L-Methionine + H2O (R00177, EC 2.5.1.6). Catalysed by S-adenosylmethionine synthetase: JI749_02370.
* Nicotinamide => Nicotinate. Nicotinamide + H2O <=> Nicotinate + Ammonia (R01268, EC 3.5.1.19). Catalysed by nicotinamidase/pyrazinamidase: pncA (JI749_02665).
* Nicotinate => Nicotinate D-ribonucleotide. Nicotinate D-ribonucleotide + Diphosphate + ADP + Orthophosphate <=> Nicotinate + 5-Phospho-alpha-D-ribose 1-diphosphate + ATP + H2O + H+ (R01724, EC 6.3.4.21). Catalysed by nicotinate phosphoribosyltransferase: pncB (JI749_01625).
* Cob(I)alamin => Cobamide coenzyme. ATP + Cob(I)alamin <=> Triphosphate + Cobamide coenzyme (R01492, EC 2.5.1.17). Catalysed by cob(I)alamin adenosyltransferase: JI749_04455; cob(I)alamin adenosyltransferase: cobO.
* L-Cysteine => [Enzyme]-S-sulfanylcysteine. [Enzyme]-cysteine + L-Cysteine <=> [Enzyme]-S-sulfanylcysteine + L-Alanine (R07460, EC 2.8.1.7). Catalysed by cysteine desulfurase: JI749_12165.
* 7,8-Dihydrobiopterin => Tetrahydrobiopterin. Tetrahydrobiopterin + NADP+ <=> 7,8-Dihydrobiopterin + NADPH + H+ (R11765, EC 1.5.1.3). Catalysed by dihydrofolate reductase: JI749_09085.
* THF-polyglutamate <=> THF-polyglutamate. ATP + THF-polyglutamate(n) + L-Glutamate <=> ADP + Orthophosphate + THF-polyglutamate(n+1) (R04241, EC 6.3.2.17). Catalysed by dihydrofolate synthase / folylpolyglutamate synthase: JI749_01725.

Other genes on the map:
* folK (JI749_10940): 2-amino-4-hydroxy-6-hydroxymethyldihydropteridine diphosphokinase [K00950; EC 2.7.6.3]

Modules complete in this genome:
* Adenine ribonucleotide biosynthesis, IMP => ADP,ATP (M00049)
* Pyrimidine ribonucleotide biosynthesis, UMP => UDP/UTP,CDP/CTP (M00052)
* NAD biosynthesis, aspartate => quinolinate => NAD (M00115)
* Glutathione biosynthesis, glutamate => glutathione (M00118)
* Lipoic acid biosynthesis, plants and bacteria, octanoyl-ACP => dihydrolipoyl-E2/H (M00881)
* Molybdenum cofactor biosynthesis, GTP => molybdenum cofactor (M00880)
* Cobalamin biosynthesis, aerobic, uroporphyrinogen III => precorrin 2 => cobyrinate a,c-diamide (M00925)
